Cardiolipin Biosynthesis CL(i-12:0/i-13:0/i-17:0/i-22:0) (SMP0051600, PW052508)

Organism: Homo sapiens
Category: Metabolite Pathway / Disease

Summary:
Cardiolipin (CL) is an important component of the inner mitochondrial membrane where it constitutes about 20% of the total lipid composition. It is essential for the optimal function of numerous enzymes that are involved in mitochondrial energy metabolism. (Wikipedia) Cardiolipin biosynthesis occurs mainly in the mitochondria, but there also exists an alternative synthesis route for CDP-diacylglycerol that takes place in the endoplasmic reticulum. This second route may supplement this pathway. All membrane-localized enzymes are coloured dark green in the image. First, dihydroxyacetone phosphate (or glycerone phosphate) from glycolysis is used by the cytosolic enzyme glycerol-3-phosphate dehydrogenase [NAD(+)] to synthesize sn-glycerol 3-phosphate. Second, the mitochondrial outer membrane enzyme glycerol-3-phosphate acyltransferase esterifies an acyl-group to the sn-1 position of sn-glycerol 3-phosphate to form 1-acyl-sn-glycerol 3-phosphate (lysophosphatidic acid or LPA). Third, the enzyme 1-acyl-sn-glycerol-3-phosphate acyltransferase converts LPA into phosphatidic acid (PA or 1,2-diacyl-sn-glycerol 3-phosphate) by esterifying an acyl-group to the sn-2 position of the glycerol backbone. PA is then transferred to the inner mitochondrial membrane to continue cardiolipin synthesis. Fourth, magnesium-dependent phosphatidate cytidylyltransferase catalyzes the conversion of PA into CDP-diacylglycerol. Fifth, CDP-diacylglycerol--glycerol-3-phosphate 3-phosphatidyltransferase synthesizes phosphatidylglycerophosphate (PGP). Sixth, phosphatidylglycerophosphatase and protein-tyrosine phosphatase dephosphorylates PGP to form phosphatidylglycerol (PG). Last, cardiolipin synthase catalyzes the synthesis of cardiolipin by transferring a phosphatidyl group from a second CDP-diacylglycerol to PG. It requires a divalent metal cation cofactor. Newly synthesized cardiolipins undergo remodeling, a process carried out by the enzyme tafazzin. A mutated tafazzin gene disrupts this post-synthetic remodeling and causes Barth syndrome (BTHS), an X-linked human disease (PMID: 16973164). BTHS patients seem to lack acyl specificity and consequently, many potential cardiolipin species can exist (PMID: 16226238).

Reactions:
1. NADH + Dihydroxyacetone phosphate + Hydrogen Ion => NAD + Glycerol 3-phosphate; catalysed by Glycerol-3-phosphate dehydrogenase [NAD(+)], cytoplasmic (GPD1)
2. Isododecanoyl-CoA + Glycerol 3-phosphate => Coenzyme A + LPA(i-12:0/0:0); catalysed by Glycerol-3-phosphate acyltransferase 1, mitochondrial (GPAM)
3. LPA(i-12:0/0:0) + Isotridecanoyl-CoA => PA(i-12:0/i-13:0) + Coenzyme A; catalysed by 1-acyl-sn-glycerol-3-phosphate acyltransferase epsilon (AGPAT5)
4. PA(i-12:0/i-13:0) + Cytidine triphosphate => Pyrophosphate + CDP-DG(i-12:0/i-13:0); catalysed by Phosphatidate cytidylyltransferase 2 (CDS2); EC 2.7.7.41
5. CDP-DG(i-12:0/i-13:0) + Glycerol 3-phosphate => Cytidine monophosphate + PGP(i-12:0/i-13:0); catalysed by CDP-diacylglycerol--glycerol-3-phosphate 3-phosphatidyltransferase, mitochondrial (PGS1); EC 2.7.8.5
6. Water + PGP(i-12:0/i-13:0) => PG(i-12:0/i-13:0) + Phosphate; catalysed by Phosphatidylglycerophosphatase and protein-tyrosine phosphatase 1 (PTPMT1)
7. PG(i-12:0/i-13:0) + CDP-DG(i-17:0/i-22:0) => Cytidine monophosphate + CL(i-12:0/i-13:0/i-17:0/i-22:0); catalysed by Cardiolipin synthase (CRLS1)

Linked pathways:
Glycolysis via Dihydroxyacetone phosphate

Proteins:
Phosphatidate cytidylyltransferase 2 (CDS2, O95674); Cardiolipin synthase (CRLS1, Q9UJA2); CDP-diacylglycerol--glycerol-3-phosphate 3-phosphatidyltransferase, mitochondrial (PGS1, Q32NB8); Glycerol-3-phosphate acyltransferase 1, mitochondrial (GPAM, Q9HCL2); Glycerol-3-phosphate dehydrogenase [NAD(+)], cytoplasmic (GPD1, P21695); Phosphatidylglycerophosphatase and protein-tyrosine phosphatase 1 (PTPMT1, Q8WUK0); 1-acyl-sn-glycerol-3-phosphate acyltransferase epsilon (AGPAT5, Q9NUQ2)

Metabolites:
CDP-DG(i-12:0/i-13:0); CDP-DG(i-17:0/i-22:0); CL(i-12:0/i-13:0/i-17:0/i-22:0); Coenzyme A; Cytidine monophosphate; Cytidine triphosphate; Dihydroxyacetone phosphate; Glycerol 3-phosphate; Hydrogen Ion; Isododecanoyl-CoA; Isotridecanoyl-CoA; LPA(i-12:0/0:0); NAD; NADH; PA(i-12:0/i-13:0); PG(i-12:0/i-13:0); PGP(i-12:0/i-13:0); Phosphate; Pyrophosphate; Water

References:
PMID 16678169, PMID 21173190, PMID 22409430, PMID 18238778, PMID 16460752, PMID 24549054, PMID 7772607, PMID 14702039, PMID 17974005